Inositol phosphate metabolism in Homo sapiens
Subsystem of model_modified (SysBioChalmers/EnzymeConstrained_humanModels), a genome-scale metabolic model of Homo sapiens. It holds 86 reactions and 88 genes.

1. HMR_7654, EC 2.7.4.21
   5-pp-inspP5 + H2O -> H+ + myo-inositol-hexakisphosphate + Pi  (nucleus)
   Genes: IP6K2 or PPIP5K2 or IP6K3 or PPIP5K1 or IP6K1

2. HMR_8836, EC 2.7.4.21
   1D-myo-inositol-bisdiphosphate-tetrakisphosphate + 2 H2O -> 1D-myo-inositol-1,3,4,5,6-pentakisphosphate + Pi + PPi  (nucleus)
   Genes: IP6K2 or PPIP5K2 or IP6K3 or PPIP5K1 or IP6K1

3. Diphosphoinositol-1, 3, 4, 6-Tetrakisphosphate Diphosphohydrolase, Nucleus
   1D-myo-inositol-bisdiphosphate-tetrakisphosphate + H2O -> 1D-myo-inositol-1,3,4,5,6-pentakisphosphate + H+ + Pi  (nucleus)
   Genes: IP6K2 or IP6K3 or IP6K1
   Evidence: PMID 11502751

4. HMR_0663, EC 3.1.4.11
   H2O + PI pool -> 1,2-diacylglycerol-LD-PI pool + inositol-1-phosphate  (cytosol)
   Genes: PLCB4 or PLCD4 or PLCL1 or PLCG1 or PLCB2 or PLCB3 or PLCL2 or PLCD3 or ENSG00000182621 or PLCD1 or ENSG00000197943
   Evidence: PMID 11509606, 7356635

5. HMR_4308, EC 5.5.1.4
   inositol-1-phosphate -> glucose-6-phosphate  (cytosol)
   Genes: ISYNA1
   Evidence: PMID 12941308

6. HMR_6572, EC 5.5.1.4
   glucose-6-phosphate -> 1D-myo-inositol-3-phosphate  (cytosol)
   Genes: ISYNA1

7. HMR_6571, EC 3.1.3.25
   1D-myo-inositol-3-phosphate + H2O -> inositol + Pi  (cytosol)
   Genes: BPNT2 or IMPA1 or IMPA2

8. HMR_6539, EC 1.13.99.1
   inositol + O2 -> glucuronate + H+ + H2O  (cytosol)
   Genes: MIOX
   Evidence: PMID 15504367, 2226462, 6822903

9. HMR_6540, EC 3.1.3.25
   H2O + inositol-1-phosphate -> inositol + Pi  (cytosol)
   Genes: BPNT2 or IMPA1 or IMPA2
   Evidence: PMID 1319157, 2829849, 2906139, 2999094

10. HMR_6542, EC 2.7.1.137
   ATP + PI pool -> 1-phosphatidyl-1D-myo-inositol-3-phosphate + ADP + H+  (cytosol)
   Genes: PIK3C3

11. HMR_6543, EC 3.1.3.64
   1-phosphatidyl-1D-myo-inositol-3-phosphate + H2O -> PI pool + Pi  (cytosol)
   Genes: MTMR12 or MTM1
   Evidence: PMID 7556092

12. HMR_6546, EC 2.7.1.67
   ATP + PI pool -> 1-phosphatidyl-1D-myo-inositol-4-phosphate + ADP + H+  (cytosol)
   Genes: PI4K2B or PI4KB or PI4K2A or PI4KA or ENSG00000281028
   Evidence: PMID 7556092

13. HMR_6547, EC 3.1.3.-
   1-phosphatidyl-1D-myo-inositol-4-phosphate + H2O -> PI pool + Pi  (cytosol)
   Genes: PHPT1 or MTMR1 or MTMR2 or TNS2 or NT5DC3 or FIG4 or NT5C or SGPP1 or CTDSPL2 or MTMR6 or DUSP11 or PTPDC1 or PLPP7 or MTMR14 or INPPL1 or PMPCA or INPP5F or NT5M or PLPP6 or SACM1L or MDP1
   Evidence: PMID 7556092

14. HMR_6579, EC 2.7.1.68
   ATP + PI pool -> 1-phosphatidyl-1D-myo-inositol-5-phosphate + ADP  (cytosol)
   Genes: PIP5K1A or PIP5KL1 or PIP5K1C
   Evidence: PMID 9211928, 10231032, 11493657, 10358929

15. HMR_6554, EC 2.7.1.149
   1-phosphatidyl-1D-myo-inositol-5-phosphate + ATP -> ADP + phosphatidylinositol-4,5-bisphosphate  (cytosol)
   Genes: PIP4K2A or PIP4K2C or PIP4K2B
   Evidence: PMID 9356448, 7567999, 11756679, 9295334, 7556092

16. HMR_6552, EC 3.1.3.36
   H2O + phosphatidylinositol-4,5-bisphosphate -> 1-phosphatidyl-1D-myo-inositol-4-phosphate + Pi  (cytosol)
   Genes: SYNJ2 or OCRL or INPP5E or SYNJ1 or INPP5B

17. HMR_6548, EC 2.7.1.154
   1-phosphatidyl-1D-myo-inositol-4-phosphate + ATP -> 1-phosphatidyl-1D-myo-inositol-3,4-bisphosphate + ADP + H+  (cytosol)
   Genes: PIK3C2A and PIK3C2B

18. 1-Phosphatidyl-1D-Myo-Inositol-3, 4-Bisphosphate 4-Phosphohydrolase, EC 3.1.3.66
   1-phosphatidyl-1D-myo-inositol-3,4-bisphosphate + H2O -> 1-phosphatidyl-1D-myo-inositol-3-phosphate + Pi  (cytosol)
   Genes: INPP4A or INPP4B

19. HMR_6544, EC 2.7.1.150
   1-phosphatidyl-1D-myo-inositol-3-phosphate + ATP -> 1-phosphatidyl-myo-inositol-3,5-bisphosphate + ADP  (cytosol)
   Genes: PIKFYVE
   Evidence: PMID 9211928, 10231032, 11493657, 10358929

20. HMR 6545, EC 3.1.3.-
   1-phosphatidyl-myo-inositol-3,5-bisphosphate + H2O -> 1-phosphatidyl-1D-myo-inositol-3-phosphate + Pi  (cytosol)
   Genes: PHPT1 or MTMR1 or MTMR2 or TNS2 or NT5DC3 or FIG4 or NT5C or SGPP1 or CTDSPL2 or MTMR6 or DUSP11 or PTPDC1 or PLPP7 or MTMR14 or INPPL1 or PMPCA or INPP5F or NT5M or PLPP6 or SACM1L or MDP1

21. HMR_8813, EC 2.7.1.68
   1-phosphatidyl-1D-myo-inositol-3-phosphate + ATP -> 1-phosphatidyl-1D-myo-inositol-3,4-bisphosphate + ADP + H+  (cytosol)
   Genes: PIP5K1A or PIP5KL1 or PIP5K1C

22. Phosphatidylinositol-3, 4, 5-Trisphosphate 3-Phosphatase, EC 3.1.3.67
   1-phosphatidyl-1D-myo-inositol-3,4-bisphosphate + H2O -> 1-phosphatidyl-1D-myo-inositol-4-phosphate + Pi  (cytosol)
   Genes: PTEN

23. HMR_6551, EC 2.7.1.68
   1-phosphatidyl-1D-myo-inositol-4-phosphate + ATP -> ADP + H+ + phosphatidylinositol-4,5-bisphosphate  (cytosol)
   Genes: PIP5K1A or PIP5KL1 or PIP5K1C

24. HMR_6553, EC 3.1.3.78
   H2O + phosphatidylinositol-4,5-bisphosphate -> 1-phosphatidyl-1D-myo-inositol-5-phosphate + Pi  (cytosol)
   Genes: PIP4P2 or PIP4P1

25. Phosphatidylinositol-3, 4, 5-Trisphosphate 3-Phosphatase, EC 3.1.3.67
   1-phosphatidyl-1D-myo-inositol-5-phosphate + H2O -> PI pool + Pi  (cytosol)
   Genes: PTEN
   Evidence: PMID 7556092, 9367831

26. HMR_8832, EC 3.1.4.11
   H2O + PI pool -> 1,2-diacylglycerol-LD-TAG pool + H+ + inositol-1-phosphate  (cytosol)
   Genes: PLCB4 or PLCD4 or PLCL1 or PLCG1 or PLCB2 or PLCB3 or PLCL2 or PLCD3 or ENSG00000182621 or PLCD1 or ENSG00000197943

27. HMR_6587, EC 2.7.1.137
   1-phosphatidyl-1D-myo-inositol-5-phosphate + ATP -> 1-phosphatidyl-myo-inositol-3,5-bisphosphate + ADP + H+  (cytosol)
   Genes: PIK3C3
   Evidence: PMID 9211928, 9043658, 11493657, 10358929

28. HMR_8824, EC 2.7.1.137
   1-phosphatidyl-1D-myo-inositol-5-phosphate + ATP -> ADP + H+ + phosphatidylinositol-3,5-bisphosphate  (cytosol)
   Genes: PIK3C3

29. HMR_6591, EC 3.1.3.-
   H2O + phosphatidylinositol-3,5-bisphosphate -> 1-phosphatidyl-1D-myo-inositol-5-phosphate + Pi  (cytosol)
   Genes: PHPT1 or MTMR1 or MTMR2 or TNS2 or NT5DC3 or FIG4 or NT5C or SGPP1 or CTDSPL2 or MTMR6 or DUSP11 or PTPDC1 or PLPP7 or MTMR14 or INPPL1 or PMPCA or INPP5F or NT5M or PLPP6 or SACM1L or MDP1
   Evidence: PMID 7556092

30. 1-Phosphatidylinositol-4-Phosphate 5-Kinase, EC 2.7.1.68
   ATP + phosphatidylinositol-3,5-bisphosphate -> ADP + H+ + phosphatidylinositol-3,4,5-trisphosphate  (cytosol)
   Genes: PIP5K1A or PIP5KL1 or PIP5K1C
   Evidence: PMID 9211928, 10231032, 11493657, 10358929

31. HMR_6556, EC 3.1.3.67
   H2O + phosphatidylinositol-3,4,5-trisphosphate -> phosphatidylinositol-4,5-bisphosphate + Pi  (cytosol)
   Genes: PTEN

32. HMR_6555, EC 2.7.1.153
   ATP + phosphatidylinositol-4,5-bisphosphate -> ADP + H+ + phosphatidylinositol-3,4,5-trisphosphate  (cytosol)
   Genes: (PIK3CA and PIK3R1) or PIK3CB or PIK3R2 or PIK3R3 or PIK3CD or PIK3R6

33. HMR_6557, EC 3.1.3.-
   H2O + phosphatidylinositol-3,4,5-trisphosphate -> 1-phosphatidyl-1D-myo-inositol-3,4-bisphosphate + Pi  (cytosol)
   Genes: PHPT1 or MTMR1 or MTMR2 or TNS2 or NT5DC3 or FIG4 or NT5C or SGPP1 or CTDSPL2 or MTMR6 or DUSP11 or PTPDC1 or PLPP7 or MTMR14 or INPPL1 or PMPCA or INPP5F or NT5M or PLPP6 or SACM1L or MDP1
   Evidence: PMID 7556092

34. HMR_6592, EC 2.7.1.68
   1-phosphatidyl-1D-myo-inositol-3,4-bisphosphate + ATP -> ADP + H+ + phosphatidylinositol-3,4,5-trisphosphate  (cytosol)
   Genes: PIP5K1A or PIP5KL1 or PIP5K1C
   Evidence: PMID 9211928, 10231032, 11493657, 10358929

35. Phosphatidylinositol-3, 4, 5-Trisphosphate 3-Phosphatase, EC 3.1.3.67
   H2O + phosphatidylinositol-3,4,5-trisphosphate -> phosphatidylinositol-3,5-bisphosphate + Pi  (cytosol)
   Genes: PTEN
   Evidence: PMID 7556092

36. HMR_6559, EC 3.1.4.11
   H2O + phosphatidylinositol-4,5-bisphosphate -> 1,2-diacylglycerol-LD-TAG pool + D-myo-inositol-1,4,5-trisphosphate + H+  (cytosol)
   Genes: PLCB4 or PLCD4 or PLCL1 or PLCG1 or PLCB2 or PLCB3 or PLCL2 or PLCD3 or ENSG00000182621 or PLCD1 or ENSG00000197943

37. HMR_6560, EC 3.1.3.56
   D-myo-inositol-1,4,5-trisphosphate + H2O -> 1D-myo-inositol-1,4-bisphosphate + Pi  (cytosol)
   Genes: INPP5A or INPP5K

38. HMR_6561, EC 3.1.3.57
   1D-myo-inositol-1,4-bisphosphate + H2O -> 1D-myo-inositol-4-phosphate + Pi  (cytosol)
   Genes: INPP1

39. HMR_6562, EC 3.1.3.25
   1D-myo-inositol-4-phosphate + H2O -> inositol + Pi  (cytosol)
   Genes: BPNT2 or IMPA1 or IMPA2

40. HMR_6563, EC 2.7.1.127
   ATP + D-myo-inositol-1,4,5-trisphosphate -> 1D-myo-inositol-1,3,4,5-tetrakisphosphate + ADP + H+  (cytosol)
   Genes: ITPKC or ITPKA or ITPKB

41. HMR_6564, EC 3.1.3.62
   1D-myo-inositol-1,3,4,5-tetrakisphosphate + H2O -> D-myo-inositol-1,4,5-trisphosphate + Pi  (cytosol)
   Genes: MINPP1

42. HMR_6573, EC 2.7.1.151
   ATP + D-myo-inositol-1,4,5-trisphosphate -> 1D-myo-inositol-1,4,5,6-tetrakisphosphate + ADP + H+  (cytosol)
   Genes: IPMK

43. HMR_6574, EC 2.7.1.151
   1D-myo-inositol-1,4,5,6-tetrakisphosphate + ATP -> 1D-myo-inositol-1,3,4,5,6-pentakisphosphate + ADP + H+  (cytosol)
   Genes: IPMK

44. HMR_6575, EC 2.7.1.134
   1D-myo-inositol-1,3,4,5,6-pentakisphosphate + ADP + H+ <-> 1D-myo-inositol-3,4,5,6-tetrakisphosphate + ATP  (cytosol)
   Genes: ITPK1

45. HMR_6576, EC 2.7.1.158
   1D-myo-inositol-1,3,4,5,6-pentakisphosphate + ATP -> ADP + H+ + myo-inositol-hexakisphosphate  (cytosol)
   Genes: IPPK

46. HMR_7652, EC 2.7.4.21
   ATP + myo-inositol-hexakisphosphate -> 5-pp-inspP5 + ADP  (cytosol)
   Genes: IP6K2 or PPIP5K2 or IP6K3 or PPIP5K1 or IP6K1

47. HMR_7655, EC 3.6.1.52
   5-pp-inspP5 + H2O -> H+ + myo-inositol-hexakisphosphate + Pi  (cytosol)
   Genes: NUDT4 or NUDT3

48. HMR_7656, EC 2.7.4.24
   5-pp-inspP5 + ATP -> 1D-myo-inositol-bisdiphosphate-tetrakisphosphate + ADP  (cytosol)
   Genes: PPIP5K2 or PPIP5K1

49. HMR_8835, EC 2.7.4.21
   1D-myo-inositol-bisdiphosphate-tetrakisphosphate + 2 H2O -> 1D-myo-inositol-1,3,4,5,6-pentakisphosphate + Pi + PPi  (cytosol)
   Genes: IP6K2 or PPIP5K2 or IP6K3 or PPIP5K1 or IP6K1

50. Diphosphoinositol-1, 3, 4, 6-Tetrakisphosphate Diphosphohydrolase, EC 3.1.4.3
   1D-myo-inositol-bisdiphosphate-tetrakisphosphate + H2O -> 1D-myo-inositol-1,3,4,5,6-pentakisphosphate + H+ + Pi  (cytosol)
   Genes: IP6K3 or IP6K1
   Evidence: PMID 11502751

51. HMR_6565, EC 3.1.3.56, 3.1.3.86
   1D-myo-inositol-1,3,4,5-tetrakisphosphate + H2O -> 1D-myo-inositol-1,3,4-trisphosphate + Pi  (cytosol)
   Genes: INPP5A or INPP5K

52. HMR_6566, EC 2.7.1.159
   1D-myo-inositol-1,3,4-trisphosphate + ATP -> 1D-myo-inositol-1,3,4,5-tetrakisphosphate + ADP + H+  (cytosol)
   Genes: ITPK1

53. HMR_6567, EC 2.7.1.159
   1D-myo-inositol-1,3,4-trisphosphate + ATP -> 1D-myo-inositol-1,3,4,6-tetrakisphosphate + ADP + H+  (cytosol)
   Genes: ITPK1

54. HMR_6568, EC 2.7.1.140
   1D-myo-inositol-1,3,4,6-tetrakisphosphate + ATP -> 1D-myo-inositol-1,3,4,5,6-pentakisphosphate + ADP + H+  (cytosol)
   Genes: IPMK

55. HMR_6569, EC 3.1.3.57
   1D-myo-inositol-1,3,4-trisphosphate + H2O -> 1D-myo-inositol-3,4-bisphosphate + Pi  (cytosol)
   Genes: INPP1

56. HMR_6570, EC 3.1.3.66
   1D-myo-inositol-3,4-bisphosphate + H2O -> 1D-myo-inositol-3-phosphate + Pi  (cytosol)
   Genes: INPP4A or INPP4B

57. HMR_8801
   1D-myo-inositol-1,3,4-trisphosphate + H2O -> inositol-1,3-bisphosphate + Pi  (cytosol)

58. HMR_8802
   H2O + inositol-1,3-bisphosphate -> inositol-1-phosphate + Pi  (cytosol)
   Genes: MTM1

59. HMR_8822, EC 3.1.4.11
   1-phosphatidyl-1D-myo-inositol-4-phosphate + H2O -> 1,2-diacylglycerol-LD-TAG pool + 1D-myo-inositol-1,4-bisphosphate + H+  (cytosol)
   Genes: PLCB4 or PLCD4 or PLCL1 or PLCG1 or PLCB2 or PLCB3 or PLCL2 or PLCD3 or ENSG00000182621 or PLCD1 or ENSG00000197943

60. HMR_8815, EC 2.7.1.68
   1-phosphatidyl-1D-myo-inositol-3-phosphate + ATP -> ADP + H+ + phosphatidylinositol-3,5-bisphosphate  (cytosol)
   Genes: PIP5K1A or PIP5KL1 or PIP5K1C

61. 1-Phosphatidylinositol-4-Phosphate 5-Kinase, EC 2.7.1.68
   ATP + PI pool -> 1-phosphatidyl-1D-myo-inositol-5-phosphate + ADP  (Golgi apparatus)
   Genes: PIP5K1A or PIP5KL1 or PIP5K1C
   Evidence: PMID 9211928, 10231032, 11493657, 10358929

62. Phosphatidylinositol-3, 4, 5-Trisphosphate 3-Phosphatase, EC 3.1.3.67
   1-phosphatidyl-1D-myo-inositol-5-phosphate + H2O -> PI pool + Pi  (Golgi apparatus)
   Genes: PTEN
   Evidence: PMID 7556092, 9367831

63. HMR_6581, EC 2.7.1.68
   ATP + PI pool -> 1-phosphatidyl-1D-myo-inositol-5-phosphate + ADP  (endoplasmic reticulum)
   Genes: PIP5K1A or PIP5KL1 or PIP5K1C
   Evidence: PMID 9211928, 10231032, 11493657, 10358929

64. HMR_6585, EC 3.1.3.67
   1-phosphatidyl-1D-myo-inositol-5-phosphate + H2O -> PI pool + Pi  (endoplasmic reticulum)
   Genes: PTEN
   Evidence: PMID 7556092, 9367831

65. HMR_8799, EC 2.7.1.151
   1D-myo-inositol-1,3,4,5-tetrakisphosphate + ATP -> 1D-myo-inositol-1,3,4,5,6-pentakisphosphate + ADP + H+  (nucleus)
   Genes: IPMK

66. HMR_8803, EC 2.7.1.151
   1D-myo-inositol-1,4,5,6-tetrakisphosphate + ATP -> 1D-myo-inositol-1,3,4,5,6-pentakisphosphate + ADP + H+  (nucleus)
   Genes: IPMK

67. HMR_8804, EC 2.7.1.151
   ATP + D-myo-inositol-1,4,5-trisphosphate -> 1D-myo-inositol-1,4,5,6-tetrakisphosphate + ADP + H+  (nucleus)
   Genes: IPMK

68. HMR_8805, EC 2.7.1.151
   ATP + D-myo-inositol-1,4,5-trisphosphate -> 1D-myo-inositol-1,3,4,5-tetrakisphosphate + ADP + H+  (nucleus)
   Genes: IPMK

69. HMR_8807, EC 3.1.3.67
   H2O + phosphatidylinositol-3,4,5-trisphosphate -> phosphatidylinositol-4,5-bisphosphate + Pi  (nucleus)
   Genes: PTEN

70. HMR_8816
   ATP + phosphatidylinositol-4,5-bisphosphate -> ADP + H+ + phosphatidylinositol-3,4,5-trisphosphate  (nucleus)
   Genes: PIK3CB or PIK3CA or PIK3CD

71. HMR_8808
   H2O + phosphatidylinositol-3,4,5-trisphosphate -> 1-phosphatidyl-1D-myo-inositol-3,4-bisphosphate + Pi  (nucleus)
   Genes: INPPL1

72. HMR_8809
   1-phosphatidyl-1D-myo-inositol-3,4-bisphosphate + H2O -> 1-phosphatidyl-1D-myo-inositol-4-phosphate + Pi  (nucleus)
   Genes: MTM1

73. HMR_8819
   1-phosphatidyl-1D-myo-inositol-4-phosphate + ATP -> 1-phosphatidyl-1D-myo-inositol-3,4-bisphosphate + ADP + H+  (nucleus)
   Genes: PIK3C2A and PIK3C2B

74. HMR_8810
   1-phosphatidyl-1D-myo-inositol-3,4-bisphosphate + H2O -> 1-phosphatidyl-1D-myo-inositol-3-phosphate + Pi  (nucleus)
   Genes: INPP4A or INPP4B

75. HMR_8812
   1-phosphatidyl-1D-myo-inositol-3-phosphate + H2O -> PI pool + Pi  (nucleus)
   Genes: MTM1

76. HMR_8829
   ATP + PI pool -> 1-phosphatidyl-1D-myo-inositol-3-phosphate + ADP + H+  (nucleus)
   Genes: PIK3C3

77. HMR_8814
   1-phosphatidyl-1D-myo-inositol-3-phosphate + ATP -> 1-phosphatidyl-1D-myo-inositol-3,4-bisphosphate + ADP + H+  (nucleus)
   Genes: PIP5K1A or PIP5KL1 or PIP5K1C

78. HMR_8811
   1-phosphatidyl-1D-myo-inositol-3,4-bisphosphate + ATP -> ADP + H+ + phosphatidylinositol-3,4,5-trisphosphate  (nucleus)
   Genes: PIP5K1A or PIP5KL1 or PIP5K1C

79. HMR_8830
   ATP + PI pool -> 1-phosphatidyl-1D-myo-inositol-4-phosphate + ADP + H+  (nucleus)
   Genes: PI4K2B or PI4KB or PI4K2A or PI4KA or ENSG00000281028

80. HMR_8821
   1-phosphatidyl-1D-myo-inositol-4-phosphate + ATP -> ADP + H+ + phosphatidylinositol-4,5-bisphosphate  (nucleus)
   Genes: PIP5K1A or PIP5KL1 or PIP5K1C

81. HMR_8817
   H2O + phosphatidylinositol-4,5-bisphosphate -> 1-phosphatidyl-1D-myo-inositol-4-phosphate + Pi  (nucleus)
   Genes: SYNJ2 or OCRL or INPP5E or SYNJ1 or INPP5B

82. HMR_8823, EC 3.1.4.11
   1-phosphatidyl-1D-myo-inositol-4-phosphate + H2O -> 1,2-diacylglycerol-LD-TAG pool + 1D-myo-inositol-1,4-bisphosphate + H+  (nucleus)
   Genes: ENSG00000182621

83. HMR_8818, EC 3.1.4.11
   H2O + phosphatidylinositol-4,5-bisphosphate -> 1,2-diacylglycerol-LD-TAG pool + D-myo-inositol-1,4,5-trisphosphate + H+  (nucleus)
   Genes: PLCB4 or PLCD4 or PLCG1 or PLCB2 or PLCB3 or PLCD3 or ENSG00000182621 or PLCD1 or ENSG00000197943

84. HMR_8831
   ATP + PI pool -> 1-phosphatidyl-1D-myo-inositol-5-phosphate + ADP  (nucleus)
   Genes: PIP5K1A or PIP5KL1 or PIP5K1C

85. HMR_8826
   1-phosphatidyl-1D-myo-inositol-5-phosphate + ATP -> ADP + phosphatidylinositol-4,5-bisphosphate  (nucleus)
   Genes: PIP4K2A or PIP4K2C or PIP4K2B

86. HMR_8833, EC 3.1.4.11
   H2O + PI pool -> 1,2-diacylglycerol-LD-TAG pool + H+ + inositol-1-phosphate  (nucleus)
   Genes: ENSG00000182621